Haemophilus_influenzae_Rd_KW20_SEED_model (yw595/SEED): Isoprenoid Biosynthesis
Organism: Haemophilus influenzae Rd KW20
3 reactions and 2 genes.

reaction | equation | compartment | EC | gene rule | PMID
rxn05293: MECDPDH | NADH + H+ + 2-C-methyl-D-erythritol2-4-cyclodiphosphate => H2O + NAD + 1-Hydroxy-2-methyl-2-butenyl 4-diphosphate | cytosol | - | peg.342 | -
rxn08756: 1-hydroxy-2-methyl-2-(E)-butenyl 4-diphosphate reductase (ipdp) | NADH + H+ + 1-Hydroxy-2-methyl-2-butenyl 4-diphosphate => H2O + NAD + Isopentenyldiphosphate | cytosol | 1.17.1.2 | peg.971 | -
rxn08352: 1-hydroxy-2-methyl-2-(E)-butenyl 4-diphosphate reductase (dmpp) | NADH + H+ + 1-Hydroxy-2-methyl-2-butenyl 4-diphosphate => H2O + NAD + DMAPP | cytosol | 1.17.1.2 | peg.971 | -

Genes: peg.971, peg.342